SRR9221959.asm1 (Gibbons-Lab/2021_microbiome_course_data): Xenobiotic tolerance
Organism: an organism or community that the file does not name
10 reactions and 1 gene.
The model file names no subsystems; reactions are grouped by the subsystem or pathway that their identifiers have in BiGG, VMH, KEGG or MetaCyc, so a group may be only a fragment of its pathway.

- H+ + 2 NADPH + 2 4 6 Trinitrotoluene => 4 Hydroxylamino 2 6 dinitrotoluene + H2O + 2 NADP+ in the cytosol. TNT nitroreductase 4 Hydroxylamino 2 6 dinitrotoluene, encoded by k79_84_13.
- 4 Hydroxylamino 2 6 dinitrotoluene + 2 4 6 trinitrotoluene Meisenheimer dihydride complex => N N bis 3 5 dinitrotolyl amine + H2O + Nitrite in the cytosol. 2 4 6 dinitrotoluene meisenheimer dihydrideTNT derived hydroxylamines condensation, spontaneous (no gene).
- N N bis 3 5 dinitrotolyl amine [cytosol] + H+ [periplasm] => N N bis 3 5 dinitrotolyl amine [extracellular space] + H+ [cytosol]. N N bis 3 5 dinitrotolyl  amine extrusion pump, no gene assigned.
- H+ + 2 NADH + 2 4 6 Trinitrotoluene => 4 Hydroxylamino 2 6 dinitrotoluene + H2O + 2 NAD+ in the cytosol. TNT nitroreductase 4 Hydroxylamino 2 6 dinitrotoluene, encoded by k79_84_13.
- H+ + 2 NADPH + 2 4 6 Trinitrotoluene => 2 Hydroxylamino 4 6 dinitrotoluene + H2O + 2 NADP+ in the cytosol. TNT nitroreductase 2 Hydroxylamino 4 6 dinitrotoluene, encoded by k79_84_13.
- 2 Hydroxylamino 4 6 dinitrotoluene + 2 4 6 trinitrotoluene Meisenheimer dihydride complex => N 2 methyl 3 5 dinitrophenyl 4 methyl 3 5 dinitroaniline + H2O + Nitrite in the cytosol. 2 4 6 dinitrotoluene meisenheimer dihydrideTNT derived hydroxylamines condensation, spontaneous (no gene).
- N 2 methyl 3 5 dinitrophenyl 4 methyl 3 5 dinitroaniline [cytosol] + H+ [periplasm] => N 2 methyl 3 5 dinitrophenyl 4 methyl 3 5 dinitroaniline [extracellular space] + H+ [cytosol]. N  2 methyl 3 5 dinitrophenyl  4 methyl 3 5 dinitroaniline extrusion pump, no gene assigned.
- H+ + 2 NADH + 2 4 6 Trinitrotoluene => 2 Hydroxylamino 4 6 dinitrotoluene + H2O + 2 NAD+ in the cytosol. TNT nitroreductase 2 Hydroxylamino 4 6 dinitrotoluene, encoded by k79_84_13.
- H+ + NADPH + 2 2 4 6 Trinitrotoluene => NADP+ + 2 2 4 6 Trinitrotoluene Meisenheimer monohydride complex in the cytosol. TNT nitroreductase Meisenheimer monohydride complex forming, encoded by k79_84_13.
- H+ + NADPH + 2 2 4 6 Trinitrotoluene Meisenheimer monohydride complex => NADP+ + 2 2 4 6 trinitrotoluene Meisenheimer dihydride complex in the cytosol. TNT nitroreductase Meisenheimer dihydride complex forming, encoded by k79_84_13.